Ubiquinone and other terpenoid-quinone biosynthesis - Salmonella enterica subsp. enterica serovar Schwarzengrund
KEGG pathway sew00130
Organism: Salmonella enterica subsp. enterica serovar Schwarzengrund (Prokaryotes > Bacteria > Enterobacteria > Salmonella)
Derived from the reference map by orthology, which does not show that the pathway is active here.
Class: Metabolism > Metabolism of cofactors and vitamins

Menaquinone biosynthesis, chorismate (+ polyprenyl-PP) => menaquinol (module M00116, complete in this genome)
1) Chorismate <=> Isochorismate (R01717, EC 5.4.4.2). Catalysed by isochorismate synthase: SeSA_A0753; menaquinone-specific isochorismate synthase: SeSA_A2538.
2) Isochorismate => 2-Succinyl-5-enolpyruvyl-6-hydroxy-3-cyclohexene-1-carboxylate. Isochorismate + 2-Oxoglutarate <=> 2-Succinyl-5-enolpyruvyl-6-hydroxy-3-cyclohexene-1-carboxylate + CO2 (R08165, EC 2.2.1.9). Catalysed by 2-succinyl-5-enolpyruvyl-6-hydroxy-3-cyclohexene-1-carboxylate synthase: menD (SeSA_A2537).
3) 2-Succinyl-5-enolpyruvyl-6-hydroxy-3-cyclohexene-1-carboxylate => (1R,6R)-6-Hydroxy-2-succinylcyclohexa-2,4-diene-1-carboxylate. 2-Succinyl-5-enolpyruvyl-6-hydroxy-3-cyclohexene-1-carboxylate <=> (1R,6R)-6-Hydroxy-2-succinylcyclohexa-2,4-diene-1-carboxylate + Pyruvate (R08166, EC 4.2.99.20). Catalysed by 2-succinyl-6-hydroxy-2,4-cyclohexadiene-1-carboxylate synthase: SeSA_A2536.
4) (1R,6R)-6-Hydroxy-2-succinylcyclohexa-2,4-diene-1-carboxylate => 2-Succinylbenzoate. 2-Succinylbenzoate + H2O <=> (1R,6R)-6-Hydroxy-2-succinylcyclohexa-2,4-diene-1-carboxylate (R04031, EC 4.2.1.113). Catalysed by o-succinylbenzoate synthase: menC (SeSA_A2534).
5) 2-Succinylbenzoate => 2-Succinylbenzoyl-CoA. ATP + 2-Succinylbenzoate + CoA <=> AMP + Diphosphate + 2-Succinylbenzoyl-CoA (R04030, EC 6.2.1.26). Catalysed by o-succinylbenzoate---CoA ligase: menE (SeSA_A2533).
6) 2-Succinylbenzoyl-CoA <=> 1,4-Dihydroxy-2-naphthoyl-CoA. 2-Succinylbenzoyl-CoA <=> 1,4-Dihydroxy-2-naphthoyl-CoA + H2O (R07263, EC 4.1.3.36). Catalysed by naphthoate synthase: menB (SeSA_A2535).
7) 1,4-Dihydroxy-2-naphthoyl-CoA => 1,4-Dihydroxy-2-naphthoate. 1,4-Dihydroxy-2-naphthoyl-CoA + H2O <=> 1,4-Dihydroxy-2-naphthoate + CoA (R07262, EC 3.1.2.28). Catalysed by 1,4-dihydroxy-2-naphthoyl-CoA hydrolase: SeSA_A1462.
8) 1,4-Dihydroxy-2-naphthoate + all-trans-Polyprenyl diphosphate => Demethylmenaquinol. all-trans-Polyprenyl diphosphate + 1,4-Dihydroxy-2-naphthoate <=> Demethylmenaquinol + Diphosphate + CO2 (R10757, EC 2.5.1.74). Catalysed by 1,4-dihydroxy-2-naphthoate polyprenyltransferase: menA (SeSA_A4306).
9) Demethylmenaquinol => Menaquinol. Demethylmenaquinol + S-Adenosyl-L-methionine <=> Menaquinol + S-Adenosyl-L-homocysteine (R09736, EC 2.1.1.163). Catalysed by demethylmenaquinone methyltransferase / 2-methoxy-6-polyprenyl-1,4-benzoquinol methylase: SeSA_A4178.

Ubiquinone biosynthesis, prokaryotes, chorismate (+ polyprenyl-PP) => ubiquinol (module M00117, complete in this genome)
1) Chorismate <=> 4-Hydroxybenzoate. 4-Hydroxybenzoate + Pyruvate <=> Chorismate (R01302, EC 4.1.3.40). Catalysed by chorismate lyase: SeSA_A4425.
2) 4-Hydroxybenzoate + all-trans-Polyprenyl diphosphate => 4-Hydroxy-3-polyprenylbenzoate. all-trans-Polyprenyl diphosphate + 4-Hydroxybenzoate <=> 4-Hydroxy-3-polyprenylbenzoate + Diphosphate (R05000, EC 2.5.1.39). Catalysed by 4-hydroxybenzoate polyprenyltransferase: ubiA (SeSA_A4426).
3) 4-Hydroxy-3-polyprenylbenzoate => 2-Polyprenylphenol. 2-Polyprenylphenol + CO2 <=> 4-Hydroxy-3-polyprenylbenzoate (R04985, EC 4.1.1.98). Catalysed by 4-hydroxy-3-polyprenylbenzoate decarboxylase: ubiD (SeSA_A4186); flavin prenyltransferase: SeSA_A2586, kpdB (SeSA_A3071).
4) 2-Polyprenylphenol => 2-Polyprenyl-6-hydroxyphenol. 2-Polyprenylphenol + NADPH + H+ + Oxygen <=> 2-Polyprenyl-6-hydroxyphenol + NADP+ + H2O (R08768, EC 1.14.13.240). Catalysed by 2-polyprenylphenol 6-hydroxylase: SeSA_A3227.
5) 2-Polyprenyl-6-hydroxyphenol => 2-Polyprenyl-6-methoxyphenol. 2-Polyprenyl-6-hydroxyphenol + S-Adenosyl-L-methionine <=> 2-Polyprenyl-6-methoxyphenol + S-Adenosyl-L-homocysteine (R08769, EC 2.1.1.222). Catalysed by 2-polyprenyl-6-hydroxyphenyl methylase / 3-demethylubiquinone-9 3-methyltransferase: ubiG (SeSA_A2503).
6) 2-Polyprenyl-6-methoxyphenol => 2-Methoxy-6-all-trans-polyprenyl-1,4-benzoquinol. 2-Polyprenyl-6-methoxyphenol + Oxygen <=> 2-Methoxy-6-all-trans-polyprenyl-1,4-benzoquinol + H2O (R12658, EC 1.14.13.-). Catalysed by 2-octaprenyl-6-methoxyphenol hydroxylase: ubiH (SeSA_A3228).
7) 2-Methoxy-6-all-trans-polyprenyl-1,4-benzoquinol => 5-Methoxy-2-methyl-3-(all-trans-polyprenyl)benzene-1,4-diol. S-Adenosyl-L-methionine + 2-Methoxy-6-all-trans-polyprenyl-1,4-benzoquinol <=> S-Adenosyl-L-homocysteine + 5-Methoxy-2-methyl-3-(all-trans-polyprenyl)benzene-1,4-diol (R09737, EC 2.1.1.201). Catalysed by demethylmenaquinone methyltransferase / 2-methoxy-6-polyprenyl-1,4-benzoquinol methylase: SeSA_A4178.
8) 5-Methoxy-2-methyl-3-(all-trans-polyprenyl)benzene-1,4-diol => 3-Demethylubiquinol. 5-Methoxy-2-methyl-3-(all-trans-polyprenyl)benzene-1,4-diol + Reduced acceptor + Oxygen <=> 3-Demethylubiquinol + Acceptor + H2O (R12067, EC 1.14.99.60). Catalysed by 3-demethoxyubiquinol 3-hydroxylase: SeSA_A0825.
9) 3-Demethylubiquinol => Ubiquinol. S-Adenosyl-L-methionine + 3-Demethylubiquinol <=> S-Adenosyl-L-homocysteine + Ubiquinol (R12657, EC 2.1.1.64). Catalysed by 2-polyprenyl-6-hydroxyphenyl methylase / 3-demethylubiquinone-9 3-methyltransferase: ubiG.

Further reactions
  Phylloquinone => Phylloquinol. Phylloquinone + NADH + H+ <=> Phylloquinol + NAD+ (R03816, EC 1.6.5.2). Catalysed by NAD(P)H dehydrogenase (quinone): wrbA (SeSA_A1183); NAD(P)H dehydrogenase (quinone): SeSA_A4669.
  Links 2-Polyprenyl-3-methyl-6-methoxy-1,4-benzoquinone and 2-Polyprenyl-3-methyl-5-hydroxy-6-methoxy-1,4-benzoquinone. 2-Polyprenyl-3-methyl-6-methoxy-1,4-benzoquinone + Reduced acceptor + Oxygen <=> 2-Polyprenyl-3-methyl-5-hydroxy-6-methoxy-1,4-benzoquinone + Acceptor + H2O (R08775, EC 1.14.13.-). Catalysed by 3-demethoxyubiquinol 3-hydroxylase: SeSA_A0825.
  Menaquinone => Menaquinol. Menaquinone + H+ + NADH <=> Menaquinol + NAD+ (R02964, EC 1.6.5.2). Catalysed by NAD(P)H dehydrogenase (quinone): wrbA; NAD(P)H dehydrogenase (quinone): SeSA_A4669.
  2-Polyprenyl-6-methoxyphenol + Oxygen <=> 2-Polyprenyl-6-methoxy-1,4-benzoquinone + H2O (R08773, EC 1.14.13.-). Catalysed by 2-octaprenyl-6-methoxyphenol hydroxylase: ubiH.
  2-Polyprenyl-6-methoxy-1,4-benzoquinone + S-Adenosyl-L-methionine <=> 2-Polyprenyl-3-methyl-6-methoxy-1,4-benzoquinone + S-Adenosyl-L-homocysteine (R08774). Catalysed by demethylmenaquinone methyltransferase / 2-methoxy-6-polyprenyl-1,4-benzoquinol methylase: SeSA_A4178.

Modules complete in this genome
  Menaquinone biosynthesis, chorismate (+ polyprenyl-PP) => menaquinol (M00116)
  Ubiquinone biosynthesis, prokaryotes, chorismate (+ polyprenyl-PP) => ubiquinol (M00117)
  Ubiquinone biosynthesis, O2-independent, prokaryotes, chorismate (+ polyprenyl-PP) => ubiquinol (M00989)
